Aminobenzoate degradation in Lactobacillus helveticus (strain H10)
Subsystem of Path2Models BMID000000142342, a genome-scale metabolic model of Lactobacillus helveticus (strain H10). It holds 1 reaction and 1 gene.
The model assigns no subsystems; reactions are grouped by the KEGG pathway of their KEGG reaction, so a group may be only a fragment of its pathway. Arrows are two-way because the pipeline did not curate directions.

1. Benzoyl phosphate phosphohydrolase (MNXR59251_i), EC 3.6.1.7
   H2O + Benzoyl phosphate ⇌ 2 H(+) + benzoate + phosphate  (intracellular)
   Genes: LBHH_0593